A KEGG organism pathway
Organism: Streptococcus pneumoniae gamPNI0373 (virulent serotype 1) (Prokaryotes > Bacteria > Bacilli > Streptococcus)
Projected from a reference pathway through KEGG orthologs, so not all of it need apply to this organism.

Reactions
* (R)-2-Methylmalate <=> 2-Methylmaleate. (R)-2-Methylmalate <=> 2-Methylmaleate + H2O (R03896, EC 4.2.1.35). Catalysed by 3-isopropylmalate/(R)-2-methylmalate dehydratase small subunit: HMPREF1038_01258.
* 2-Methylmaleate <=> D-erythro-3-Methylmalate. 2-Methylmaleate + H2O <=> D-erythro-3-Methylmalate (R03898, EC 4.2.1.35). Catalysed by 3-isopropylmalate/(R)-2-methylmalate dehydratase small subunit: HMPREF1038_01258.
* D-erythro-3-Methylmalate <=> 2-Oxobutanoate. 2-Oxobutanoate + CO2 + NADH + H+ <=> D-erythro-3-Methylmalate + NAD+ (R00994, EC 1.1.1.85). Catalysed by 3-isopropylmalate dehydrogenase: leuB (HMPREF1038_01260).
* Pyruvate => (S)-2-Acetolactate. (S)-2-Acetolactate + CO2 <=> 2 Pyruvate (R00226, EC 2.2.1.6). Catalysed by acetolactate synthase I/II/III large subunit: ilvB (HMPREF1038_00486); acetolactate synthase I/III small subunit: ilvH (HMPREF1038_00487).
* (S)-2-Acetolactate => (R)-Acetoin. (S)-2-Acetolactate <=> (R)-Acetoin + CO2 (R02948, EC 4.1.1.5). Catalysed by acetolactate decarboxylase: aldB (HMPREF1038_01380).

Name of this pathway: C5-Branched dibasic acid metabolism - Streptococcus pneumoniae gamPNI0373 (virulent serotype 1)
KEGG pathway spng00660
Class: Metabolism > Carbohydrate metabolism
